Pathway: Degradation of aromatic compounds - Haloarcula sp. CBA1115
KEGG pathway hab01220
Organism: Haloarcula sp. CBA1115 (Prokaryotes > Archaea > Methanobacteriota > Haloarcula)
Genes are placed on KEGG's reference pathway by orthology. The organism may not use every step.
Class: Pathway map

Reactions
  Catechol => 2-Hydroxymuconate semialdehyde. Catechol + Oxygen <=> 2-Hydroxymuconate semialdehyde (R00816, EC 1.13.11.2). Catalysed by catechol 2,3-dioxygenase: SG26_16735.
  4-Methylcatechol => 2-Hydroxy-5-methyl-cis,cis-muconic semialdehyde. 4-Methylcatechol + Oxygen <=> 2-Hydroxy-5-methyl-cis,cis-muconic semialdehyde (R05295, EC 1.13.11.2). Catalysed by catechol 2,3-dioxygenase: SG26_16735.
  2-Oxo-2,3-dihydrofuran-5-acetate => 3-Oxoadipate. 2-Oxo-2,3-dihydrofuran-5-acetate + H2O <=> 3-Oxoadipate (R02991, EC 3.1.1.24). Catalysed by 3-oxoadipate enol-lactonase: SG26_07275.
  2,3-Dihydroxytoluene => 2-Hydroxy-6-keto-2,4-heptadienoate. 2,3-Dihydroxytoluene + Oxygen <=> 2-Hydroxy-6-keto-2,4-heptadienoate (R04089, EC 1.13.11.2). Catalysed by catechol 2,3-dioxygenase: SG26_16735.
  3-Vinylcatechol => 2-Hydroxy-6-oxoocta-2,4,7-trienoate. 3-Vinylcatechol + Oxygen <=> 2-Hydroxy-6-oxoocta-2,4,7-trienoate (R05404, EC 1.13.11.2). Catalysed by catechol 2,3-dioxygenase: SG26_16735.
